Fatty Acid Degradation in Ralstonia pseudosolanacearum GMI1000
Subsystem of Ralstonia solanacearum GMI1000 (ModelSEED/ProjectNotebooks), a genome-scale metabolic model of Ralstonia pseudosolanacearum GMI1000. It holds 5 reactions and 14 genes.
The model file names no subsystems; reactions are grouped by the subsystem or pathway that their identifiers have in BiGG, VMH, KEGG or MetaCyc, so a group may be only a fragment of its pathway.

- 2 Acetyl-CoA <=> CoA + Acetoacetyl-CoA in the cytosol. Acetyl-CoA:acetyl-CoA C-acetyltransferase (EC 2.3.1.9), encoded by peg_276 or peg_475 or peg_1761 or peg_1632 or peg_1637.
- NAD + (S)-3-Hydroxybutyryl-CoA <=> NADH + H+ + Acetoacetyl-CoA in the cytosol. (S)-3-Hydroxybutanoyl-CoA:NAD+ oxidoreductase (EC 1.1.1.211, 1.1.1.35), encoded by peg_474 or peg_2013 or peg_1759.
- (S)-3-Hydroxybutyryl-CoA <=> (R)-3-Hydroxybutanoyl-CoA in the cytosol. (S)-3-Hydroxybutanoyl-CoA 3-epimerase (EC 5.1.2.3), encoded by peg_1759.
- (S)-3-Hydroxybutyryl-CoA <=> Crotonyl-CoA + H2O in the cytosol. (S)-3-Hydroxybutanoyl-CoA hydro-lyase (EC 4.2.1.-, 4.2.1.17, 4.2.1.55), encoded by peg_474 or peg_476 or peg_2014 or peg_1298 or peg_3475 or peg_1759.
- FAD + Butyryl-CoA <=> Crotonyl-CoA + FADH2 in the cytosol. Butanoyl-CoA:oxygen 2-oxidoreductase (EC 1.3.3.6, 1.3.8.1, 1.3.99.-), encoded by peg_274 or peg_279.

Genes: peg_276, peg_475, peg_1761, peg_1632, peg_1637, peg_1759, peg_474, peg_2013, peg_476, peg_2014, peg_1298, peg_3475, peg_274, peg_279